AGORA2 Helicobacter pylori NQ4161: Pyruvate metabolism
Organism: Helicobacter pylori NQ4161
8 reactions and 14 genes.
Reactions are grouped by the subsystem they have in other AGORA2 strains.

- Acetyl-CoA + Carboxybiotin-carboxyl-carrier protein → Holocarboxylase (biotin covalent bound to Lys residue of apoC) + Malonyl-CoA in the cytoplasm. Acetyl-CoA:carbon-dioxide ligase (ADP-forming) (EC 6.4.1.2), encoded by AYS35_RS04610 and AYS35_RS03365.
- Acyl coenzyme A + H2O ⇌ R total + CoA + 2 H+ in the cytoplasm. Acyl-CoA hydrolase, encoded by AYS35_RS03040.
- (R)-Acetoin ⇌ (S)-Acetoin in the cytoplasm. (R)-Acetoin racemase, encoded by WP_000861402.1 or AYS35_RS05430.
- NAD+ + (S)-2-Hydroxyglutarate ⇌ 2-Oxoglutarate + H+ + NADH in the cytoplasm. (S)-alpha-hydroxyglutarate dehydrogenase, encoded by AYS35_RS06210 or WP_000285084.1.
- D-Glyceraldehyde + H+ + NADH ⇌ Glycerol + NAD+ in the cytoplasm. alcohol dehydrogenase (glycerol) (EC 1.1.1.1), encoded by AYS35_RS00410.
- H2O + (R)-S-lactoylglutathionate(1-) → Reduced glutathione + H+ + D-lactate in the cytoplasm. Hydroxyacylglutathione Hydrolase (EC 3.1.2.6), encoded by AYS35_RS02670.
- Acetyl-CoA + CO2 + Reduced ferredoxin ⇌ CoA + Oxidized ferredoxin + H+ + Pyruvate in the cytoplasm. Pyruvate-flavodoxin oxidoreductase (EC 1.2.7.-) (EC 1.2.7.1), encoded by AYS35_RS00435 or AYS35_RS00450 or AYS35_RS00445 or AYS35_RS00440.
- 2-Oxobutanoate + H+ + Pyruvate → (S)-2-Aceto-2-hydroxybutanoate + CO2 in the cytoplasm. 2-aceto-2-hydroxybutanoate synthase (EC 2.2.1.6), encoded by WP_001232592.1.